AGORA2 Campylobacter jejuni subsp jejuni 129 258, a genome-scale metabolic model of Campylobacter jejuni subsp jejuni 129 258: subsystems with one or two reactions

Ascorbate and aldarate metabolism
- 2-Dehydro-3-deoxy-L-pentonate -> 2,5-Dioxopentanoate + H2O in the cytosol. 2-Dehydro-3-deoxy-L-arabinonate hydro-lyase (EC 4.2.1.43), encoded by WP_002869408.1 or CJE1_RS00260.

Benzoate degradation
- 2-Hydroxymuconate <-> 4-Oxalocrotonate in the cytosol. 4-oxalocrotonate tautomerase (EC 5.3.2.6), encoded by CJE1_RS08255.
- 2-Carboxy-2,5-dihydro-5-oxofuran-2-acetate + H+ -> 5-Oxo-4,5-dihydrofuran-2-acetate + CO2 in the cytosol. 4-carboxymuconolactone decarboxylase (EC 4.1.1.44), encoded by WP_002868783.1.

Butanoate metabolism
- 2-Oxoglutarate + H+ + NADH <-> 2-hydroxyglutarate + NAD+ in the cytosol. 2-hydroxyglutarate dehydrogenase (EC 1.1.99.2), encoded by WP_002869169.1.

Aminobenzoate degradation
- 4-hydroxybenzoate + H+ <-> CO2 + Phenol in the cytosol. 4 hydroxybenzoate carboxy lyase phenol forming, encoded by WP_002868814.1 or CJE1_RS07175 or WP_002868953.1.
- Benzamide + H2O -> benzoate + Ammonium in the cytosol. Acylamide aminohydrolase (EC 3.5.1.4), encoded by CJE1_RS05590.

Plant polysaccharide degradation
- Apigenin 7-O-beta-D-glucoside + UDP-apiose <-> Apigenin 7-O-[beta-D-apiosyl-(1->2)-beta-D-glucoside] + H+ + UDP in the cytosol. UDP-apiose:apigenin 7-O-beta-D-glucoside 2-O-beta-D-apiofuranosyltransferase, encoded by CJE1_RS02095.

Steroid metabolism
- Acetyl-CoA + cortisol <-> CoA + Hydrocortisone acetate in the cytosol. Acetyl-CoA:cortisol O-acetyltransferase, encoded by WP_002857174.1.

Fatty acid oxidation
- acyl carrier protein + Acetyl-CoA <-> Acetyl-ACP + CoA in the cytosol. Acetyl Coenzyme A Acp Transacylase (EC 2.3.1.38), encoded by CJE1_RS01745 and (CJE1_RS07975 or CJE1_RS04035).
- O2 + Palmitoyl-CoA (n-C16:0CoA) + All-trans-Retinol -> Retinyl Palmitate + CoA + H2O in the cytosol. Palmitoyl-CoA:retinol O-acyltransferase, encoded by CJE1_RS06870 or WP_002868842.1.

Nucleotide salvage pathway
- Adenine + 5-Phospho-alpha-D-ribose 1-diphosphate -> AMP + Diphosphate in the cytosol. Adenine Phosphoribosyltransferase (EC 2.4.2.7, 2.4.2.8), encoded by WP_002855863.1 or CJE1_RS03160.
- 5-Phospho-alpha-D-ribose 1-diphosphate + uracil -> Diphosphate + UMP in the cytosol. uracil phosphoribosyltransferase (EC 2.4.2.9), encoded by unknown gene and (WP_002858427.1 or CJE1_RS04105).

Transport, extracellular
- Benzamide [extracellular space] <-> Benzamide [periplasm]. Benzamide diffusion extracellular to periplasm, no gene assigned.

C5-branched dibasic acid metabolism
- (3S)-Citryl-CoA <-> Acetyl-CoA + H+ + Oxaloacetate in the cytosol. (3S)-citryl-CoA oxaloacetate-lyase (acetyl-CoA-forming), encoded by WP_002880964.1 or CJE1_RS07100.

Toluene degradation
- 4-Methylmuconolactone <-> 3-Methylmuconolactone in the cytosol. 4-Carboxymethyl-4-methylbut-2-en-1,4-olide methylmutase, encoded by WP_002854813.1.

Squalene and cholesterol synthesis
- (R)-5-Diphosphomevalonate + ATP -> ADP + CO2 + Isopentenyl diphosphate + phosphate in the cytosol. Diphosphomevalonate Decarboxylase, Cytosol, encoded by WP_002856507.1.
- Farnesyl diphosphate <-> alpha-Farnesene + Diphosphate in the cytosol. (2E,6E)-farnesyl-diphosphate diphosphate-lyase(alpha-farnesene-forming), encoded by WP_002856130.1 or CJE1_RS06425.

Bile acid metabolism
- Glycodeoxycholic Acid + H2O -> deoxycholic acid + Glycine + H+ in the periplasm. Glycodeoxycholate hydrolysis by bile salt hydrolase (EC 3.5.1.24), periplasmatic, no gene assigned.
- H2O + Taurodeoxycholic acid -> deoxycholic acid + Taurine in the periplasm. Taurodeoxycholate hydrolysis by bile salt hydrolase (EC 3.5.1.24), periplasmatic, no gene assigned.

tRNA Charging
- L-Glutamyl-tRNA(Glu) + H+ + NADPH -> L-Glutamate 1-semialdehyde + NADP+ + tRNA (Glu) in the cytosol. glutamyl-tRNA reductase (EC 1.2.1.70), encoded by WP_002859933.1 or CJE1_RS01295.
- ATP + L-glutamate + tRNA (Glu) -> AMP + L-Glutamyl-tRNA(Glu) + Diphosphate in the cytosol. Glutamyl-tRNA synthetase (EC 6.1.1.17), encoded by CJE1_RS04095.

Geraniol degradation
- ATP + cis-Geranyl-CoA + Bicarbonate <-> ADP + H+ + Isohexenyl-glutaconyl-CoA + phosphate in the cytosol. geranoyl-CoA:carbon-dioxide ligase (ADP-forming), encoded by CJE1_RS01650.
- H2O + NAD+ + trans-Citral <-> Geranic acid + 2 H+ + NADH in the cytosol. geranial:NAD+ oxidoreductase, encoded by WP_002856173.1 or CJE1_RS03695.

Taurine and hypotaurine metabolism
- L-cysteate(1-) + H+ -> CO2 + Taurine in the cytosol. 3-Sulfoalanine Carboxy-Lyase (EC 4.1.1.15, 4.1.1.29), encoded by CJE1_RS00945 or WP_032581867.1.
- L-arginine + Taurine <-> Ornithine + Taurocyamine in the cytosol. L-arginine:taurine amidinotransferase, encoded by WP_002854543.1 or CJE1_RS08205.

Histone phosphorylation
- Protein serine <-> [Protein]-D-serine in the cytosol. [Protein]-L-serine epimerase, encoded by CJE1_RS06515 or WP_002868877.1.
- ATP + Protein histidine -> ADP + H+ + Protein N-pros-phosphohistidine in the cytosol. ATP:protein-L-histidine N(pi)-phosphotransferase, encoded by CJE1_RS06875 or WP_002868841.1.

Limonene and pinene degradation
- cis-2-Methyl-5-isopropylhexa-2,5-dienal + H2O + NAD+ <-> cis-2-Methyl-5-isopropylhexa-2,5-dienoic acid + 2 H+ + NADH in the cytosol. cis-2-Methyl-5-isopropylhexa-2,5-dienal dehydrogenase, encoded by WP_002856173.1 or CJE1_RS03695.
- H2O + NAD+ + trans-2-Methyl-5-isopropylhexa-2,5-dienal <-> 2 H+ + NADH + trans-2-Methyl-5-isopropylhexa-2,5-dienoic acid in the cytosol. trans-2-Methyl-5-isopropylhexa-2,5-dienal dehydrogenase, encoded by WP_002856173.1 or CJE1_RS03695.

Naphthalene degradation
- 2-Methylnaphthalene + Fumarate -> Naphthyl-2-methyl-succinic acid in the cytosol. Spore photoproduct lyase (EC 4.1.99.-), encoded by WP_002855088.1.

Cyanoamino acid metabolism
- (Z)-Phenylacetaldehyde oxime <-> Benzyl cyanide + H2O in the cytosol. (Z)-phenylacetaldehyde-oxime hydro-lyase, encoded by CJE1_RS03055 or WP_002856795.1.

Oxidative phosphorylation
- H2O + Diphosphate -> H+ + 2 phosphate in the cytosol. Inorganic Diphosphatase (EC 3.6.1.1), encoded by CJE1_RS00770 or WP_002855031.1.

Carbon fixation in photosynthetic organisms
- H2O + Sedoheptulose 1,7-bisphosphate -> phosphate + Sedoheptulose 7-phosphate in the cytosol. Sedoheptulose 1,7-bisphosphate 1-phosphohydrolase, encoded by CJE1_RS07035.

Starch and sucrose metabolism
- 2 Sucrose <-> 1F-beta-D-Fructosylsucrose + D-glucose in the cytosol. Sucrose:sucrose 1F-beta-D-fructosyltransferase, encoded by CJE1_RS01825 or WP_002869258.1 or WP_002869334.1.

Isoquinoline alkaloid biosynthesis
- S-Adenosyl-L-methionine + Phospholipid olefinic fatty acid <-> S-Adenosyl-L-homocysteine + H+ + Phospholipid methylene fatty acid in the cytosol. S-Adenosyl-L-methionine:unsaturated-phospholipid methyltransferase, encoded by CJE1_RS07995.

Selenoamino acid metabolism
- ATP + H+ + selenate -> Adenylylselenate + Diphosphate in the cytosol. Selenate Adenylyltransferase (EC 2.7.7.4), encoded by WP_002869017.1.
- ATP + H2O + Selenide -> AMP + phosphate + Selenophosphate in the cytosol. Selenophosphate Synthase (EC 2.7.9.3), encoded by CJE1_RS02580.

Unassigned
- Isocitrate + NADP+ <-> oxalatosuccinate(3-) + H+ + NADPH in the cytosol. Isocitrate:NADP+ Oxidoreductase (Decarboxylating) Ec:1.1.1.42, encoded by CJE1_RS01240.
- oxalatosuccinate(3-) + H+ -> 2-Oxoglutarate + CO2 in the cytosol. Oxalosuccinate:NADP+ Oxidoreductase (Decarboxylating) Ec:1.1.1.42, encoded by CJE1_RS01240.

Bile acid synthesis
- NAD+ + 5beta-cholestane-3alpha,7alpha,26-triol <-> H+ + NADH + 3alpha,7alpha-dihydroxy-5beta-cholestan-26-al in the cytosol. Alcohol Dehydrogenase Bile Acid Biosynthesis, encoded by CJE1_RS02455.